Reactions with no subsystem in Sulfolobus islandicus (strain M.16.27) (part 3 of 3)
Subsystem of Path2Models BMID000000141054, a genome-scale metabolic model of Sulfolobus islandicus (strain M.16.27). It holds 362 reactions and 343 genes.

- H2O + ribonucleoside triphosphate <=> H(+) + diphosphate(3-) + a nucleoside monophosphate in the intracellular. MNXR36946_i (EC 3.6.1.19), encoded by MetaCyc_GH3D_2318_MONOMER.
- diphosphate(3-) + Cyclic-Phosphate-Terminated-RNAs + AMP <=> 3-Prime-Phosphate-Terminated-RNAs + ATP in the intracellular. MNXR20777_i (EC 6.5.1.4), encoded by MetaCyc_GH3D_239_MONOMER.
- H(+) + 2 phosphate <=> diphosphate(3-) + H2O in the intracellular. diphosphate phosphohydrolase (EC 3.6.1.1), encoded by MetaCyc_GH3D_187_MONOMER. KEGG R00004.
- 2 H(+) + 3-oxocholest-4-en-26-oate + CoA + ATP <=> diphosphate(3-) + AMP + 3-oxocholest-4-en-26-oyl-CoA in the intracellular. MNXR62670_i (EC 6.2.1.3), encoded by MetaCyc_GH3D_318_MONOMER.
- diphosphate(3-) + AMP + 3-[(3aS,4S,7aS)-7a-methyl-1,5-dioxo-octahydro-1H-inden-4-yl]propanoyl-CoA <=> CoA + ATP + 9,17-dioxo-1,2,3,4,10,19-hexanorandrostan-5-oate in the intracellular. MNXR22341_i (EC 6.2.1.3), encoded by MetaCyc_GH3D_318_MONOMER.
- pristanate + CoA + ATP <=> pristanoyl-CoA + diphosphate(3-) + AMP in the intracellular. RXN66-484, encoded by MetaCyc_GH3D_318_MONOMER.
- phytenate: C20H37O2 + ATP + CoA <=> phytenoyl-CoA: C41H68N7O17P3S + AMP + diphosphate(3-) in the intracellular. RXN66-480, encoded by MetaCyc_GH3D_318_MONOMER.
- diphosphate(3-) + AMP + oleoyl-CoA(4-) <=> CoA + ATP + oleate in the intracellular. MNXR2010_i (EC 6.2.1.3), encoded by MetaCyc_GH3D_318_MONOMER.
- diphosphate(3-) + AMP + acyl-CoA <=> CoA + ATP + oleate in the intracellular. MNXR22988_i (EC 6.2.1.3), encoded by MetaCyc_GH3D_318_MONOMER.
- diphosphate(3-) + (Z)-15-tetracosenoyl-CoA + AMP <=> CoA + ATP + nervonate in the intracellular. MNXR55353_i (EC 6.2.1.3), encoded by MetaCyc_GH3D_318_MONOMER.
- diphosphate(3-) + AMP + a 3-methyl-branched 2,3,4-saturated fatty acyl-CoA <=> CoA + ATP + a 3-methyl-branched 2,3,4-saturated fatty acid in the intracellular. MNXR64141_i (EC 6.2.1.-), encoded by MetaCyc_GH3D_318_MONOMER.
- diphosphate(3-) + AMP + linoleoyl-CoA(4-) <=> CoA + linoleate + ATP in the intracellular. MNXR2015_i (EC 6.2.1.3), encoded by MetaCyc_GH3D_318_MONOMER.
- a 2-methyl branched 2,3,4-saturated fatty acid: + CoA + ATP <=> a 2-methyl branched 2,3,4-saturated fatty acyl-CoA: + diphosphate(3-) + AMP in the intracellular. RXN66-483, encoded by MetaCyc_GH3D_318_MONOMER.
- diphosphate(3-) + AMP + eicosapentaenoyl-CoA <=> CoA + all-cis-5,8,11,14,17-icosapentaenoate + ATP in the intracellular. MNXR62726_i (EC 6.2.1.3), encoded by MetaCyc_GH3D_318_MONOMER.
- diphosphate(3-) + AMP + α-linolenoyl-CoA <=> CoA + ATP + alpha-linolenate in the intracellular. MNXR55347_i (EC 6.2.1.3), encoded by MetaCyc_GH3D_318_MONOMER.
- diphosphate(3-) + RNA <=> RNA + ribonucleoside triphosphate in the intracellular. MNXR14612_i (EC 2.7.7.48, 2.7.7.6), encoded by MetaCyc_GH3D_1409_MONOMER or MetaCyc_GH3D_1496_MONOMER or MetaCyc_GH3D_1842_MONOMER or MetaCyc_GH3D_1871_MONOMER or MetaCyc_GH3D_1872_MONOMER or MetaCyc_GH3D_2064_MONOMER or MetaCyc_GH3D_2065_MONOMER or MetaCyc_GH3D_2066_MONOMER or MetaCyc_GH3D_2221_MONOMER.
- H(+) + ATP + ribonucleoside diphosphate <=> ribonucleoside triphosphate + ADP in the intracellular. ATP:nucleoside-diphosphate phosphotransferase (EC 2.7.4.6), encoded by MetaCyc_GH3D_2062_MONOMER. KEGG R00331.
- a biotinylated [BCCP monomer] + diphosphate(3-) + AMP <=> a [biotin-carboxyl-carrier protein monomer] + ATP + biotin in the intracellular. MNXR20176_i (EC 6.3.4.15), encoded by MetaCyc_GH3D_830_MONOMER or MetaCyc_GH3D_848_MONOMER or MetaCyc_GH3D_1215_MONOMER or MetaCyc_GH3D_1260_MONOMER or MetaCyc_GH3D_1648_MONOMER or MetaCyc_GH3D_2387_MONOMER or MetaCyc_GH3D_2390_MONOMER.
- 2 Geranylgeranyl diphosphate <=> 2 diphosphate(3-) + all-trans-phytoene in the intracellular. geranylgeranyl-diphosphate:geranylgeranyl-diphosphate geranylgeranyltransferase (EC 2.5.1.-, 2.5.1.99), encoded by MetaCyc_GH3D_433_MONOMER. KEGG R07916.
- H(+) + H2O + (3,4-dihydroxyphenyl)acetate + FAD <=> H(+) + FADH2 + dioxygen + 4-hydroxyphenylacetate in the intracellular. MNXR63548_i (EC 1.14.14.9), encoded by MetaCyc_GH3D_708_MONOMER.
- dioxygen + Cl(-) <=> chlorite in the intracellular. chloride:oxygen oxidoreductase (EC 1.13.11.49), encoded by MetaCyc_GH3D_2945_MONOMER. KEGG R05721.
- H2O + a trans-2-enoyl-CoA <=> a (3R)-3-hydroxyacyl-CoA in the intracellular. MNXR22911_i (EC 4.2.1.119), encoded by MetaCyc_GH3D_417_MONOMER or MetaCyc_GH3D_912_MONOMER or MetaCyc_GH3D_927_MONOMER or MetaCyc_GH3D_942_MONOMER or MetaCyc_GH3D_1656_MONOMER or MetaCyc_GH3D_2240_MONOMER or MetaCyc_GH3D_2848_MONOMER or MetaCyc_GH3D_2849_MONOMER.
- a cis-2-enoyl-CoA + H2O <=> a (3R)-3-hydroxyacyl-CoA in the intracellular. MNXR22956_i (EC 4.2.1.17), encoded by MetaCyc_GH3D_417_MONOMER or MetaCyc_GH3D_912_MONOMER or MetaCyc_GH3D_927_MONOMER or MetaCyc_GH3D_942_MONOMER or MetaCyc_GH3D_1656_MONOMER or MetaCyc_GH3D_2240_MONOMER or MetaCyc_GH3D_2848_MONOMER or MetaCyc_GH3D_2849_MONOMER.
- an alkylamine + a [protein]-L-glutamine <=> NH4(+) + a protein-N5-alkylglutamine in the intracellular. MNXR61515_i (EC 2.3.2.13), encoded by MetaCyc_GH3D_346_MONOMER.
- H(+) + pyridoxal 5'-phosphate + 3 H2O + L-glutamate + phosphate <=> L-glutamine zwitterion + D-glyceraldehyde 3-phosphate + D-ribose 5-phosphate in the intracellular. pyridoxal 5'-phosphate synthase (glutamine hydrolyzing) (EC 4.3.3.6), encoded by MetaCyc_GH3D_1734_MONOMER. KEGG R10089.
- preQ0 at position 15 of an archaeal tRNA + H2O + L-glutamine zwitterion <=> archaeosine at position 15 of an archaeal tRNA + L-glutamate in the intracellular. MNXR37519_i (EC 2.6.1.-), encoded by MetaCyc_GH3D_2018_MONOMER.
- L-glutamate + N-acetylglutaminylglutamine amide <=> L-glutamine zwitterion + N-acetylglutaminylglutamine in the intracellular. MNXR63001_i, encoded by MetaCyc_GH3D_1733_MONOMER.
- H(+) + ADP + D-ribose 5-phosphate <=> aldehydo-D-ribose + ATP in the intracellular. MNXR62118_i (EC 2.7.1.15), encoded by MetaCyc_GH3D_2286_MONOMER.
- beta-D-ribose <=> aldehydo-D-ribose in the intracellular. MNXR24255_i, no gene assigned.
- H2O + cytidine <=> aldehydo-D-ribose + cytosine in the intracellular. MNXR5507_i (EC 3.2.2.-), no gene assigned.
- 2 an oxidized cytochrome cL + a primary alcohol <=> 2 a reduced cytochrome cL + aldehyde in the intracellular. MNXR37386_i (EC 1.1.2.7), encoded by MetaCyc_GH3D_290_MONOMER or MetaCyc_GH3D_1475_MONOMER.
- a primary alcohol + 2 an oxidized cytochrome c550 <=> aldehyde + 2 a reduced cytochrome c550 in the intracellular. MNXR37387_i (EC 1.1.2.8), encoded by MetaCyc_GH3D_290_MONOMER or MetaCyc_GH3D_1475_MONOMER.
- a DNA containing 6-O-methylguanine + peptidyl-cysteine <=> DNA (without 6-O-methylguanine) + a protein-S-methyl-L-cysteine in the intracellular. MNXR61487_i (EC 2.1.1.63), encoded by MetaCyc_GH3D_275_MONOMER.
- H(+) + HSO(3)(-) <=> HSO(3)(-) in the intracellular. MNXR23192_i, no gene assigned.
- coenzyme M + Coenzyme B <=> CoM-S-S-CoB(4-) in the intracellular. Coenzyme B:coenzyme M:methanophenazine oxidoreductase (EC 1.8.98.1), encoded by M1627_RS05780 or M1627_RS05800 or M1627_RS05785 or M1627_RS05805 or M1627_RS05795. KEGG R09092.
- methanophenazine + coenzyme M + coenzyme B(3-) <=> CoM-S-S-CoB(4-) + dihydromethanophenazine in the intracellular. MNXR8196_i (EC 1.8.98.1), encoded by MetaCyc_GH3D_161_MONOMER or MetaCyc_GH3D_1197_MONOMER.
- isocitrate(3-) <=> citrate in the intracellular. citrate hydroxymutase (EC 4.2.1.3), encoded by acnA. KEGG R01324.
- (2S)-2-isopropylmalate(2-) <=> (2R,3S)-3-isopropylmalate(2-) in the intracellular. 3-isopropylmalate dehydratase (EC 4.2.1.33), encoded by M1627_RS01285 or M1627_RS01280 or MetaCyc_GH3D_262_MONOMER or MetaCyc_GH3D_263_MONOMER. KEGG R10170.
- (S)-4,5-dihydroxypentane-2,3-dione <=> (2S,4S)-2-methyl-2,4-dihydroxydihydrofuran-3-one in the intracellular. MNXR20792_i, no gene assigned.
- H2O + (2S,4S)-2-methyl-2,4-dihydroxydihydrofuran-3-one <=> (2S,4S)-2-methyl-2,3,3,4-tetrahydroxytetrahydrofuran in the intracellular. MNXR20794_i, no gene assigned.
- (R)-methylmalonate-semialdehyde <=> (S)-methylmalonate semialdehyde in the intracellular. RXN-14056, no gene assigned.
- (S)-4,5-dihydroxypentane-2,3-dione <=> (2R,4S)-2-methyl-2,4-dihydroxydihydrofuran-3-one in the intracellular. MNXR62124_i, no gene assigned.
- H2O + (2R,4S)-2-methyl-2,4-dihydroxydihydrofuran-3-one <=> (2R,4S)-2-methyltetrahydrofuran-2,3,3,4-tetrol in the intracellular. MNXR62125_i, no gene assigned.
- beta-D-glucose 1-phosphate(2-) <=> alpha-D-glucose 1-phosphate(2-) in the intracellular. MNXR37313_i, no gene assigned.
- alpha-maltotriose + alpha-D-glucose 1-phosphate(2-) <=> alpha-maltotetraose + phosphate in the intracellular. MNXR39737_i (EC 2.4.1.1), no gene assigned.
- H2O + limit dextrin <=> alpha-maltotetraose + a debranched limit dextrin in the intracellular. MNXR63884_i (EC 3.2.1.33), encoded by MetaCyc_GH3D_506_MONOMER or MetaCyc_GH3D_1325_MONOMER.
- beta-D-glucose + alpha-maltotetraose <=> alpha-maltotriose + beta-maltose in the intracellular. MNXR39730_i (EC 2.4.1.25), no gene assigned.
- H2O + alpha-maltotriose <=> beta-maltose + alpha-D-glucose in the intracellular. MNXR39720_i (EC 3.2.1.20), encoded by MetaCyc_GH3D_2485_MONOMER or MetaCyc_GH3D_2514_MONOMER.
- starch + H2O <=> glucose + beta-maltose in the intracellular. MNXR61672_i (EC 3.2.1.1), encoded by MetaCyc_GH3D_1328_MONOMER.
- H2O + alpha-D-glucose <=> alpha-D-glucose + alpha-D-glucose in the intracellular. MNXR62020_i (EC 3.2.1.20), encoded by MetaCyc_GH3D_2485_MONOMER or MetaCyc_GH3D_2514_MONOMER.
- H2O + alpha-maltose <=> 2 alpha-D-glucose in the intracellular. MNXR14493_i (EC 3.2.1.107, 3.2.1.20, 3.2.1.22, 3.2.1.48, 3.2.1.84), encoded by MetaCyc_GH3D_2485_MONOMER or MetaCyc_GH3D_2514_MONOMER.
- ADP + alpha-D-glucose <=> ADP-D-glucose + alpha-D-glucose in the intracellular. MNXR61972_i (EC 2.4.1.21), encoded by MetaCyc_GH3D_1329_MONOMER.
- H2O + alpha-D-glucose <=> alpha-maltopentaose + alpha-D-glucose in the intracellular. MNXR61869_i (EC 3.2.1.1), encoded by MetaCyc_GH3D_1328_MONOMER.
- H2O + alpha-D-glucose <=> alpha-maltohexaose + alpha-D-glucose in the intracellular. MNXR61734_i (EC 3.2.1.1, 3.2.1.98), encoded by MetaCyc_GH3D_1328_MONOMER.
- H2O + nigerose <=> 2 alpha-D-glucose in the intracellular. MNXR14470_i (EC 3.2.1.-, 3.2.1.20, 3.2.1.3), encoded by MetaCyc_GH3D_2516_MONOMER.
- limit dextrin + alpha-D-glucose 1-phosphate(2-) <=> glycogen + phosphate in the intracellular. MNXR61973_i (EC 2.4.1.1), no gene assigned.
- H2O + glycogen <=> linear maltodextrin in the intracellular. MNXR63227_i (EC 3.2.1.68), encoded by MetaCyc_GH3D_506_MONOMER.
- linear maltodextrin <=> a maltooligosyl-trehalose in the intracellular. MNXR61837_i (EC 5.4.99.15), encoded by MetaCyc_GH3D_507_MONOMER.
- alpha,alpha-trehalose + linear maltodextrin <=> a maltooligosyl-trehalose in the intracellular. MNXR61690_i (EC 3.2.1.141), encoded by MetaCyc_GH3D_505_MONOMER.
- a tRNA pseudouridine38-40 <=> a tRNA uridine38-40 in the intracellular. MNXR48354_i (EC 5.4.99.12), encoded by MetaCyc_GH3D_2123_MONOMER.
- 7-cyano-7-deazaguanine + guanine at position 15 of an archaeal tRNA <=> preQ0 at position 15 of an archaeal tRNA + guanine in the intracellular. MNXR21947_i (EC 2.4.2.-), encoded by MetaCyc_GH3D_2018_MONOMER.
- (Z)-but-2-ene-1,2,3-tricarboxylate + H2O <=> (2S,3S)-2-methylcitrate(3-) in the intracellular. MNXR33677_i (EC 4.2.1.79), encoded by MetaCyc_GH3D_2884_MONOMER.
- ATP + cob(I)yrinate a,c-diamide <=> adenosylcob(III)yrinate a,c-diamide + triphosphate(4-) in the intracellular. MNXR62102_i (EC 2.5.1.17), encoded by MetaCyc_GH3D_1717_MONOMER or MetaCyc_GH3D_1916_MONOMER.
- (6R)-5,10-methenyltetrahydrofolate + ADP + phosphate <=> (6S)-5-formyltetrahydrofolate(2-) + ATP in the intracellular. MNXR2316_i (EC 6.3.3.2), encoded by MetaCyc_GH3D_1828_MONOMER.
- DNA combined with exogenous DNA to form a recombinational junction <=> resolution of recombinational junction formation of two intact strands in the intracellular. MNXR19655_i (EC 3.1.22.4), encoded by MetaCyc_GH3D_1159_MONOMER or MetaCyc_GH3D_1731_MONOMER.
- hypoglycin A + glutathione <=> hypoglycin B + L-cysteinylglycine in the intracellular. MNXR23659_i (EC 2.3.2.2), encoded by MetaCyc_GH3D_2316_MONOMER.
- H2O + a protein with N-terminal methionine <=> L-methionine zwitterion + a peptide in the intracellular. MNXR61744_i (EC 3.4.11.18), encoded by MetaCyc_GH3D_2191_MONOMER.
- H2O + a peptide <=> an L-amino acid + a peptide in the intracellular. MNXR61739_i (EC 3.4.11.1, 3.4.11.14, 3.4.11.16, 3.4.11.9, 3.4.16.5, 3.4.17.1, 3.4.17.18, 3.4.17.19), encoded by MetaCyc_GH3D_2435_MONOMER.
- 5-L-glutamyl amino acid + a peptide <=> a (5-L-glutamyl)-L-peptide + an L-amino acid in the intracellular. MNXR61958_i (EC 2.3.2.2), encoded by MetaCyc_GH3D_2316_MONOMER.
- protein polypeptide chain <=> a peptide in the intracellular. MNXR61742_i (EC 3.4.11.15, 3.4.11.20, 3.4.11.21, 3.4.11.3, 3.4.11.6, 3.4.18.1, 3.4.21.-, 3.4.21.1, 3.4.21.10, 3.4.21.100, 3.4.21.102, 3.4.21.103, 3.4.21.106, 3.4.21.107, 3.4.21.108, 3.4.21.109, 3.4.21.112, 3.4.21.117, 3.4.21.118, 3.4.21.12, 3.4.21.19, 3.4.21.2, 3.4.21.20, 3.4.21.25, 3.4.21.26, 3.4.21.3, 3.4.21.34, 3.4.21.35, 3.4.21.36, 3.4.21.37, 3.4.21.39, 3.4.21.4, 3.4.21.48, 3.4.21.49, 3.4.21.50, 3.4.21.53, 3.4.21.57, 3.4.21.59, 3.4.21.61, 3.4.21.62, 3.4.21.63, 3.4.21.64, 3.4.21.65, 3.4.21.66, 3.4.21.67, 3.4.21.70, 3.4.21.71, 3.4.21.76, 3.4.21.78, 3.4.21.79, 3.4.21.80, 3.4.21.81, 3.4.21.82, 3.4.21.90, 3.4.21.91, 3.4.21.92, 3.4.21.93, 3.4.21.94, 3.4.21.96, 3.4.21.97, 3.4.21.99, 3.4.22.1, 3.4.22.10, 3.4.22.15, 3.4.22.16, 3.4.22.2, 3.4.22.25, 3.4.22.27, 3.4.22.3, 3.4.22.30, 3.4.22.31, 3.4.22.32, 3.4.22.33, 3.4.22.34, 3.4.22.35, 3.4.22.37, 3.4.22.38, 3.4.22.39, 3.4.22.41, 3.4.22.42, 3.4.22.43, 3.4.22.44, 3.4.22.46, 3.4.22.47, 3.4.22.48, 3.4.22.50, 3.4.22.51, 3.4.22.52, 3.4.22.6, 3.4.22.67, 3.4.22.7, 3.4.22.8, 3.4.23.1, 3.4.23.12, 3.4.23.16, 3.4.23.18, 3.4.23.19, 3.4.23.2, 3.4.23.20, 3.4.23.21, 3.4.23.22, 3.4.23.23, 3.4.23.24, 3.4.23.25, 3.4.23.26, 3.4.23.28, 3.4.23.29, 3.4.23.3, 3.4.23.30, 3.4.23.31, 3.4.23.32, 3.4.23.34, 3.4.23.40, 3.4.23.41, 3.4.23.42, 3.4.23.44, 3.4.23.47, 3.4.23.49, 3.4.23.5, 3.4.24.1, 3.4.24.11, 3.4.24.12, 3.4.24.15, 3.4.24.17, 3.4.24.18, 3.4.24.20, 3.4.24.21, 3.4.24.22, 3.4.24.23, 3.4.24.24, 3.4.24.25, 3.4.24.26, 3.4.24.27, 3.4.24.28, 3.4.24.29, 3.4.24.30, 3.4.24.31, 3.4.24.33, 3.4.24.34, 3.4.24.35, 3.4.24.36, 3.4.24.37, 3.4.24.38, 3.4.24.39, 3.4.24.40, 3.4.24.41, 3.4.24.42, 3.4.24.43, 3.4.24.44, 3.4.24.45, 3.4.24.46, 3.4.24.47, 3.4.24.48, 3.4.24.49, 3.4.24.50, 3.4.24.51, 3.4.24.52, 3.4.24.53, 3.4.24.54, 3.4.24.6, 3.4.24.60, 3.4.24.61, 3.4.24.62, 3.4.24.63, 3.4.24.65, 3.4.24.66, 3.4.24.67, 3.4.24.69, 3.4.24.72, 3.4.24.73, 3.4.24.74, 3.4.24.78, 3.4.24.81, 3.4.24.83, 3.4.24.85, 3.4.25.1, 5.3.4.1), encoded by MetaCyc_GH3D_1473_MONOMER or MetaCyc_GH3D_1508_MONOMER or MetaCyc_GH3D_2015_MONOMER or MetaCyc_GH3D_722_MONOMER or MetaCyc_GH3D_730_MONOMER.
- H2O + a O-sialoglycoprotein <=> a peptide in the intracellular. MNXR61809_i (EC 3.4.24.57), encoded by MetaCyc_GH3D_1855_MONOMER.
- 2 H(+) + an N-acylated amino acid + a peptide <=> an N-acylated peptide + H2O in the intracellular. MNXR61856_i (EC 3.4.19.1), encoded by MetaCyc_GH3D_587_MONOMER or MetaCyc_GH3D_2781_MONOMER.
- H2O + a 5-oxoprolyl-peptide <=> a peptide + 5-oxo-L-prolinate in the intracellular. MNXR61767_i (EC 3.4.19.3, 3.4.19.6), encoded by MetaCyc_GH3D_527_MONOMER.
- a 3'-terminal unsaturated sugar + a 5'-phosphopolynucleotide <=> a DNA containing abasic site in the intracellular. MNXR20028_i (EC 4.2.99.18), encoded by MetaCyc_GH3D_102_MONOMER or MetaCyc_GH3D_1412_MONOMER or MetaCyc_GH3D_2175_MONOMER.
- a DNA containing a apyrimidinic site <=> a damaged DNA pyrimidine in the intracellular. MNXR24138_i (EC 4.2.99.18), encoded by MetaCyc_GH3D_102_MONOMER or MetaCyc_GH3D_1412_MONOMER or MetaCyc_GH3D_2175_MONOMER.
- H2O + N-substituted aminoacyl-tRNA <=> an N-substituted amino acid + polynucleotide in the intracellular. MNXR61873_i (EC 3.1.1.29), encoded by MetaCyc_GH3D_2122_MONOMER.
- H2O + Asn-tRNA(Asn) <=> 2 H(+) + L-asparagine zwitterion + tRNA(Asn) in the intracellular. MNXR62606_i (EC 3.1.1.29), encoded by MetaCyc_GH3D_2122_MONOMER.
- a tRNA precursor with a 5' extension <=> a single-stranded RNA + an uncharged tRNA in the intracellular. MNXR24308_i (EC 3.1.26.5), encoded by MetaCyc_GH3D_42_MONOMER or MetaCyc_GH3D_1533_MONOMER.
- a tRNA precursor with a 5' extension and a short 3' extension <=> a single-stranded RNA + a tRNA precursor with a short 3' extension in the intracellular. MNXR19665_i (EC 3.1.26.5), encoded by MetaCyc_GH3D_42_MONOMER or MetaCyc_GH3D_1533_MONOMER.
- peptidylproline (ω = 180) <=> peptidylproline (ω = 0) in the intracellular. MNXR49336_i (EC 5.2.1.8), encoded by MetaCyc_GH3D_1482_MONOMER.
- ATP + double-stranded DNA <=> a negatively supercoiled DNA + ADP + phosphate in the intracellular. MNXR61838_i (EC 5.99.1.3), encoded by MetaCyc_GH3D_1347_MONOMER or MetaCyc_GH3D_1348_MONOMER or MetaCyc_GH3D_1354_MONOMER or MetaCyc_GH3D_1867_MONOMER.
- a negatively supercoiled DNA <=> a relaxed DNA in the intracellular. MNXR20040_i (EC 5.99.1.2), encoded by MetaCyc_GH3D_1408_MONOMER.
- a tRNA pseudouridine55 <=> a tRNA uridine55 in the intracellular. MNXR9190_i (EC 5.4.99.25), encoded by MetaCyc_GH3D_1344_MONOMER.
- H2O + an (S)-2-haloacid <=> (R)-2-hydroxyacid + halide in the intracellular. MNXR61477_i (EC 3.8.1.10, 3.8.1.2), encoded by MetaCyc_GH3D_1172_MONOMER.
- starch + H2O <=> a large-branched glucan in the intracellular. MNXR22478_i (EC 3.2.1.1), encoded by MetaCyc_GH3D_1328_MONOMER.
- H2O + beta-D-4-deoxy-Delta(4)-GlcpA-(1->4)-beta-D-Glcp-(1->4)-alpha-L-Rhap-(1->3)-beta-D-Glcp <=> beta-D-Glcp-(1->4)-alpha-L-Rhap-(1->3)-beta-D-Glcp + 5-dehydro-4-deoxy-D-glucuronate in the intracellular. beta-D-4-deoxy-Delta4-GlcAp-(1->4)-beta-D-Glcp-(1->4)-alpha-L-Rhap-(1->3)-beta-D-Glcp beta-D-4-deoxy-Delta4-GlcAp hydrolase (EC 3.2.1.179), encoded by MetaCyc_GH3D_931_MONOMER. KEGG R09831.
- N-acetyl-beta-D-galactosamine + 5-dehydro-4-deoxy-D-glucuronate <=> 4-deoxy-beta-D-gluc-4-enuronosyl-(1->3)-N-acetyl-D-galactosamine + H2O in the intracellular. MNXR21971_i (EC 3.2.1.179), encoded by MetaCyc_GH3D_931_MONOMER.
- H2O + a long-linear glucan <=> a short glucan in the intracellular. MNXR22480_i (EC 3.2.1.1), encoded by MetaCyc_GH3D_1328_MONOMER.
- H2O + a tRNA precursor <=> mature tRNA + a single-stranded oligoribonucleotide in the intracellular. MNXR61653_i (EC 3.1.26.11), encoded by MetaCyc_GH3D_1281_MONOMER.
- H2O + parathion-methyl <=> 2 H(+) + dimethylthiophosphate + 4-nitrophenolate in the intracellular. MNXR23433_i (EC 3.1.8.1), encoded by MetaCyc_GH3D_317_MONOMER.
- H2O + aryl dialkyl phosphate <=> phenol + dialkyl phosphate in the intracellular. R03979 (EC 3.1.8.1), encoded by MetaCyc_GH3D_317_MONOMER. KEGG R03979.
- amino-parathion: C10H16NO3PS + H2O <=> H(+) + diethylthiophosphate + 4-aminophenol in the intracellular. AMINOPARATHION-PHOSPHATASE-RXN, encoded by MetaCyc_GH3D_317_MONOMER.
- cyclobutadipyrimidine <=> DNA-Adjacent-Pyrimidines in the intracellular. MNXR61929_i (EC 4.1.99.3), encoded by MetaCyc_GH3D_264_MONOMER.
- H(+) + N-carbamoylglycine <=> hydantoin + H2O in the intracellular. MNXR10991_i (EC 3.5.2.2), encoded by MetaCyc_GH3D_596_MONOMER.
- (S)-methylmalonyl-CoA <=> (R)-methylmalonyl-CoA in the intracellular. MNXR62032_i (EC 5.1.99.1), encoded by MetaCyc_GH3D_220_MONOMER.
- 4a-hydroxytetrahydrobiopterin <=> H2O + 7,8-dihydrobiopterin in the intracellular. MNXR37718_i (EC 4.2.1.96), encoded by MetaCyc_GH3D_5_MONOMER.
- H2O + 2,3-dehydroadipyl-CoA <=> 3-hydroxyadipyl-CoA in the intracellular. MNXR63951_i (EC 4.2.1.17), encoded by MetaCyc_GH3D_417_MONOMER or MetaCyc_GH3D_912_MONOMER or MetaCyc_GH3D_927_MONOMER or MetaCyc_GH3D_942_MONOMER or MetaCyc_GH3D_1656_MONOMER or MetaCyc_GH3D_2240_MONOMER or MetaCyc_GH3D_2848_MONOMER or MetaCyc_GH3D_2849_MONOMER.
- H2O + methylacrylyl-CoA <=> 3-hydroxy-2-methylpropanoyl-CoA(4-) in the intracellular. MNXR62029_i (EC 4.2.1.17), encoded by MetaCyc_GH3D_417_MONOMER or MetaCyc_GH3D_912_MONOMER or MetaCyc_GH3D_927_MONOMER or MetaCyc_GH3D_942_MONOMER or MetaCyc_GH3D_1656_MONOMER or MetaCyc_GH3D_2240_MONOMER or MetaCyc_GH3D_2848_MONOMER or MetaCyc_GH3D_2849_MONOMER.
- H2O + 2-trans,5-cis-tetradecadienoyl-CoA <=> 3-hydroxy-5-cis-tetradecenoyl-CoA in the intracellular. MNXR24269_i, encoded by MetaCyc_GH3D_417_MONOMER or MetaCyc_GH3D_912_MONOMER or MetaCyc_GH3D_927_MONOMER or MetaCyc_GH3D_942_MONOMER or MetaCyc_GH3D_1656_MONOMER or MetaCyc_GH3D_2240_MONOMER or MetaCyc_GH3D_2848_MONOMER or MetaCyc_GH3D_2849_MONOMER.
- an insertion sequence element IS30 <=> an insertion sequence IS30 with integrated transposon in the intracellular. MNXR24206_i (EC 2.7.7.-), encoded by MetaCyc_GH3D_115_MONOMER or MetaCyc_GH3D_298_MONOMER or MetaCyc_GH3D_334_MONOMER or MetaCyc_GH3D_401_MONOMER or MetaCyc_GH3D_440_MONOMER or MetaCyc_GH3D_560_MONOMER or MetaCyc_GH3D_884_MONOMER or MetaCyc_GH3D_909_MONOMER or MetaCyc_GH3D_925_MONOMER or MetaCyc_GH3D_980_MONOMER or MetaCyc_GH3D_1049_MONOMER or MetaCyc_GH3D_1099_MONOMER or MetaCyc_GH3D_1102_MONOMER or MetaCyc_GH3D_2252_MONOMER or MetaCyc_GH3D_2371_MONOMER or MetaCyc_GH3D_2690_MONOMER or MetaCyc_GH3D_2697_MONOMER or MetaCyc_GH3D_2783_MONOMER.
- beta-D-galactose <=> alpha-D-galactose in the intracellular. MNXR8754_i (EC 5.1.3.3, 5.1.3.-), encoded by MetaCyc_GH3D_2733_MONOMER.
- H2O + ADP ribose 1'',2''-cyclic phosphate <=> H(+) + ADP-D-ribose 1''-phosphate(4-) in the intracellular. MNXR21891_i (EC 3.1.4.-), no gene assigned.
- H2O + ADP-D-ribose 1''-phosphate(4-) <=> ADP-D-ribose + phosphate in the intracellular. MNXR9408_i (EC 3.1.3.84), no gene assigned.
- cellodextrin <=> cellulose + H2O in the intracellular. MNXR49662_i (EC 3.2.1.4), encoded by MetaCyc_GH3D_343_MONOMER or MetaCyc_GH3D_1016_MONOMER or MetaCyc_GH3D_2516_MONOMER.
- A + alpha-L-rhamnopyranose <=> an α L-rhamnoside + H2O in the intracellular. MNXR61707_i (EC 3.2.1.40), encoded by MetaCyc_GH3D_2512_MONOMER.
- H2O + adenosylcobalamin 5'-phosphate <=> adenosylcobalamin + phosphate in the intracellular. MNXR9339_i (EC 3.1.3.73), no gene assigned.
- myo-inositol + raffinose <=> sucrose + galactinol in the intracellular. MNXR61590_i (EC 2.4.1.82), encoded by MetaCyc_GH3D_2416_MONOMER.
- H(+) + GMP(3-) + adenosylcobalamin 5'-phosphate <=> adenosylcobinamide-GDP + alpha-ribazole 5'-phosphate(2-) in the intracellular. MNXR11325_i (EC 2.7.8.26), encoded by MetaCyc_GH3D_2305_MONOMER.
- single-stranded DNA <=> a short RNA Segment in the intracellular. MNXR63873_i (EC 2.7.7.-), encoded by MetaCyc_GH3D_409_MONOMER or MetaCyc_GH3D_1276_MONOMER or MetaCyc_GH3D_1746_MONOMER or MetaCyc_GH3D_2210_MONOMER.
- H2O + dATP + an oxidized flavodoxin <=> ATP + a reduced flavodoxin in the intracellular. MNXR24365_i, no gene assigned.
- H2O + dCTP(3-) + an oxidized flavodoxin <=> a reduced flavodoxin + CTP(3-) in the intracellular. MNXR24363_i, no gene assigned.
- H2O + an oxidized flavodoxin + dUTP(3-) <=> UTP (3-) + a reduced flavodoxin in the intracellular. MNXR24364_i, no gene assigned.
- H2O + a protein-L-tyrosine phosphate <=> a [protein]-L-tyrosine + phosphate in the intracellular. MNXR20666_i (EC 3.1.3.48), encoded by MetaCyc_GH3D_246_MONOMER.
- a protein with oxidized disulfide bonds <=> a protein with reduced sulfide groups in the intracellular. MNXR20312_i, encoded by MetaCyc_GH3D_1250_MONOMER.
- glycine + L-tyrosine zwitterion + L-aspartate(1-) + L-lysinium(1+) + L-threonine zwitterion + L-isoleucine zwitterion + L-leucine zwitterion + L-valine zwitterion + L-argininium(1+) + L-asparagine zwitterion + glutamate(1-) + L-glutamine zwitterion + L-proline + L-histidine zwitterion + L-alanine zwitterion + L-serine + L-cysteine zwitterion + L-methionine zwitterion + L-phenylalanine + L-tryptophan zwitterion + AMP + GMP(3-) + CMP + UMP(2-) + dAMP + dGMP(2-) + dCMP(2-) + dTMP + glycogen + ATP => ADP + phosphate + biomass in the biomass. BIOMASS_REACTION, no gene assigned.
- ATP + protein polypeptide chain <=> a phosphoprotein + ADP in the intracellular. ATP:protein phosphotransferase (EC 2.7.1.13, 2.7.11.1, 2.7.11.10, 2.7.11.11, 2.7.11.12, 2.7.11.13, 2.7.11.17, 2.7.11.21, 2.7.11.22, 2.7.11.24, 2.7.11.25, 2.7.11.30, 2.7.11.8, 2.7.11.9, 2.7.12.1, 2.7.12.2), encoded by MetaCyc_GH3D_103_MONOMER or MetaCyc_GH3D_2352_MONOMER or MetaCyc_GH3D_175_MONOMER or MetaCyc_GH3D_1379_MONOMER. KEGG R00162.
- H2O + a phosphoprotein <=> protein polypeptide chain + phosphate in the intracellular. Phosphoprotein phosphohydrolase (EC 3.1.3.16), encoded by MetaCyc_GH3D_246_MONOMER. KEGG R00164.
- H2O + dADP + an oxidized NrdH glutaredoxin-like protein <=> ADP + a reduced NrdH glutaredoxin-like protein in the intracellular. MNXR63987_i (EC 1.17.4.-), no gene assigned.
- CDP + an oxidized NrdH glutaredoxin-like protein <=> H2O + dCDP + a reduced NrdH glutaredoxin-like protein in the intracellular. MNXR62119_i (EC 1.17.4.-), no gene assigned.
- UDP + a reduced NrdH glutaredoxin-like protein <=> H2O + dUDP + an oxidized NrdH glutaredoxin-like protein in the intracellular. MNXR63986_i (EC 1.17.4.-), no gene assigned.